Folate biosynthesis in an organism or community that the file does not name
Subsystem of P1_B3 (Mvgnu/glyclact), a genome-scale metabolic model of an organism or community that the file does not name. It holds 4 reactions and 2 genes.
The model file names no subsystems; reactions are grouped by the subsystem or pathway that their identifiers have in BiGG, VMH, KEGG or MetaCyc, so a group may be only a fragment of its pathway.

1. DACL
   4-aminobenzoate-glutamate + H2O + H+ <=> 4-Aminobenzoate + D-Glutamate  (cytosol)

2. Dihydropteroate synthase (DHPS)
   2 Amino 4 hydroxy 6 hydroxymethyl 7 8 dihydropteridine + 4-Aminobenzoate => Dihydropteroate + H2O  (cytosol)
   Genes: BBFJKGGH_00199

3. Dihydroneopterin aldolase (DHNPA_1)
   Dihydroneopterin => 2 Amino 4 hydroxy 6 hydroxymethyl 7 8 dihydropteridine + Glycolaldehyde  (cytosol)
   Genes: BBFJKGGH_05259

4. 5,6,7,8-Tetrahydrofolate:NAD+ oxidoreductase (THFOR1), EC 1.5.1.3
   Folate + 2 H+ + 2 NADH => 2 NAD+ + 5,6,7,8-Tetrahydrofolate  (cytosol)